Metabolic pathways - Pseudomonas sp. AN-1 (part 7 of 9)
KEGG pathway psao01100
Organism: Pseudomonas sp. AN-1 (Prokaryotes > Bacteria > other Gammaproteobacteria > Pseudomonas)
Derived from the reference map by orthology, which does not show that the pathway is active here.
Only part of this genome's gene assignments is listed here.

[Further reactions]
- L-Glutamate <=> L-Glutamine. L-Glutamine + H2O <=> L-Glutamate + Ammonia (R00256, EC 3.5.1.2, 6.3.5.5). Catalysed by glutaminase: glsB (SK095_14225); carbamoyl-phosphate synthase large subunit: carB; carbamoyl-phosphate synthase small subunit: carA.
- 2-Oxoglutaramate <=> 2-Oxoglutarate. 2-Oxoglutaramate + H2O <=> 2-Oxoglutarate + Ammonia (R00269, EC 3.5.1.3). Catalysed by omega-amidase: SK095_11535.
- L-Glutamate <=> D-Glutamate (R00260, EC 5.1.1.3). Catalysed by glutamate racemase: murI (SK095_12060).
- 2-Oxoglutarate <=> L-Glutamate. 2 L-Glutamate + NADP+ <=> L-Glutamine + 2-Oxoglutarate + NADPH + H+ (R00114, EC 1.4.1.13). Catalysed by glutamate synthase (NADPH) large chain: gltB; glutamate synthase (NADPH) small chain: SK095_18385.
- L-Glutamate <=> (S)-1-Pyrroline-5-carboxylate. (S)-1-Pyrroline-5-carboxylate + NAD+ + 2 H2O <=> L-Glutamate + NADH + H+ (R00707, EC 1.2.1.88). Catalysed by RHH-type transcriptional regulator, proline utilization regulon repressor / proline dehydrogenase / delta 1-pyrroline-5-carboxylate dehydrogenase: putA.
- 2-Oxoglutarate <=> L-Glutamate. L-Glutamate + NAD+ + H2O <=> 2-Oxoglutarate + Ammonia + NADH + H+ (R00243, EC 1.4.1.2). Catalysed by glutamate dehydrogenase: SK095_08730.
- Glyoxylate <=> Glycolate. Glycolate + NADP+ <=> Glyoxylate + NADPH + H+ (R00465, EC 1.1.1.79). Catalysed by glyoxylate/hydroxypyruvate/2-ketogluconate reductase: SK095_04905, SK095_06560.
- (4R)-4-Hydroxy-2-oxoglutarate <=> L-erythro-4-Hydroxyglutamate. L-erythro-4-Hydroxyglutamate + 2-Oxoglutarate <=> (4R)-4-Hydroxy-2-oxoglutarate + L-Glutamate (R05052, EC 2.6.1.1). Catalysed by aspartate aminotransferase: SK095_04205.
- L-erythro-4-Hydroxyglutamate <=> L-1-Pyrroline-3-hydroxy-5-carboxylate. L-1-Pyrroline-3-hydroxy-5-carboxylate + NAD+ + 2 H2O <=> L-erythro-4-Hydroxyglutamate + NADH + H+ (R04444, EC 1.2.1.88). Catalysed by RHH-type transcriptional regulator, proline utilization regulon repressor / proline dehydrogenase / delta 1-pyrroline-5-carboxylate dehydrogenase: putA.
- L-erythro-4-Hydroxyglutamate <=> L-1-Pyrroline-3-hydroxy-5-carboxylate. L-1-Pyrroline-3-hydroxy-5-carboxylate + NADP+ + 2 H2O <=> L-erythro-4-Hydroxyglutamate + NADPH + H+ (R04445, EC 1.2.1.88). Catalysed by RHH-type transcriptional regulator, proline utilization regulon repressor / proline dehydrogenase / delta 1-pyrroline-5-carboxylate dehydrogenase: putA.
- L-erythro-4-Hydroxyglutamate <=> L-4-Hydroxyglutamate semialdehyde. L-erythro-4-Hydroxyglutamate + NADH + H+ <=> L-4-Hydroxyglutamate semialdehyde + NAD+ + H2O (R05051, EC 1.2.1.88). Catalysed by RHH-type transcriptional regulator, proline utilization regulon repressor / proline dehydrogenase / delta 1-pyrroline-5-carboxylate dehydrogenase: putA.
- Hydroxypyruvate <=> 2-Hydroxy-3-oxopropanoate (R01394, EC 5.3.1.22). Catalysed by hydroxypyruvate isomerase: SK095_10610.
- Ammonia <=> Carbamoyl phosphate. ATP + Ammonia + HCO3- <=> ADP + Carbamoyl phosphate + H2O (R00150, EC 2.7.2.2). Catalysed by carbamate kinase: arcC (SK095_02585).
- Oxaloacetate <=> Pyruvate. Oxaloacetate <=> Pyruvate + CO2 (R00217, EC 4.1.1.112). Catalysed by oxaloacetate decarboxylase: SK095_20375.
- Acetate <=> Acetyl adenylate. ATP + Acetate <=> Diphosphate + Acetyl adenylate (R00316, EC 6.2.1.1). Catalysed by acetyl-CoA synthetase: acs.
- Acetyl adenylate <=> Acetyl-CoA. Acetyl adenylate + CoA <=> AMP + Acetyl-CoA (R00236, EC 6.2.1.1). Catalysed by acetyl-CoA synthetase: acs.
- Acetaldehyde <=> Acetate. Acetaldehyde + NAD+ + H2O <=> Acetate + NADH + H+ (R00710, EC 1.2.1.3). Catalysed by alcohol / (R,R)-butanediol / aldehyde dehydrogenase: SK095_09240.
- Acetaldehyde <=> Acetate. Acetaldehyde + NADP+ + H2O <=> Acetate + NADPH + H+ (R00711, EC 1.2.1.-). Catalysed by aldehyde dehydrogenase: SK095_11330.
- Acetaldehyde <=> Phosphonoacetaldehyde. Phosphonoacetaldehyde + H2O <=> Acetaldehyde + Orthophosphate (R00747, EC 3.11.1.1). Catalysed by phosphonoacetaldehyde hydrolase: phnX (SK095_02035).
- Pyruvate <=> Acetyl-CoA. Pyruvate + CoA + NAD+ <=> Acetyl-CoA + CO2 + NADH + H+ (R00209, EC 1.2.1.104). Catalysed by pyruvate dehydrogenase E1 component: aceE (SK095_18465); dihydrolipoyl dehydrogenase: lpdA; pyruvate dehydrogenase E2 component (dihydrolipoyllysine-residue acetyltransferase): aceF (SK095_18460), SK095_20070.
- Pyruvate <=> (R)-Lactate. (R)-Lactate + Acceptor <=> Pyruvate + Reduced acceptor (R00297, EC 1.1.99.6). Catalysed by D-lactate dehydrogenase: SK095_12665.
- Pyruvate <=> (R)-Lactate. (R)-Lactate + NAD+ <=> Pyruvate + NADH + H+ (R00704, EC 1.1.1.28). Catalysed by D-lactate dehydrogenase: SK095_10115.
- L-Cysteate <=> 3-Sulfopyruvate. L-Cysteate + 2-Oxoglutarate <=> 3-Sulfopyruvate + L-Glutamate (R02433, EC 2.6.1.1). Catalysed by aspartate aminotransferase: SK095_04205.
- D-Alanine <=> D-Alanyl-D-alanine. ATP + 2 D-Alanine <=> ADP + Orthophosphate + D-Alanyl-D-alanine (R01150, EC 6.3.2.4). Catalysed by D-alanine-D-alanine ligase: SK095_19660.
- Pyruvate <=> Mercaptopyruvate. Mercaptopyruvate + Thioredoxin <=> Hydrogen sulfide + Pyruvate + Thioredoxin disulfide (R03105, EC 2.8.1.2). Catalysed by thiosulfate/3-mercaptopyruvate sulfurtransferase: SK095_00435, SK095_18735.
- L-Cysteine <=> D-Cysteine (R00903, EC 5.1.1.10). Catalysed by amino-acid racemase: alr.
- 3-Sulfinylpyruvate <=> 3-Sulfino-L-alanine. 3-Sulfino-L-alanine + 2-Oxoglutarate <=> 3-Sulfinylpyruvate + L-Glutamate (R02619, EC 2.6.1.1). Catalysed by aspartate aminotransferase: SK095_04205.
- L-Cysteine + [Enzyme]-cysteine <=> [Enzyme]-S-sulfanylcysteine. [Enzyme]-cysteine + L-Cysteine <=> [Enzyme]-S-sulfanylcysteine + L-Alanine (R07460, EC 2.8.1.7). Catalysed by cysteine desulfurase: nifS (SK095_09300), SK095_19015.
- Sulfoacetaldehyde <=> 2-Hydroxyethanesulfonate. Sulfoacetaldehyde + NADPH + H+ <=> 2-Hydroxyethanesulfonate + NADP+ (R02600, EC 1.1.1.313). Catalysed by sulfoacetaldehyde reductase: SK095_06565.
- Mercaptopyruvate <=> L-Cysteine. L-Cysteine + 2-Oxoglutarate <=> Mercaptopyruvate + Glutamate (R00896, EC 2.6.1.1). Catalysed by aspartate aminotransferase: SK095_04205.
- Phosphoenolpyruvate <=> Pyruvate. Nucleoside triphosphate + Pyruvate <=> NDP + Phosphoenolpyruvate (R02320, EC 2.7.1.40). Catalysed by pyruvate kinase: pyk.
- Oxaloacetate <=> L-Aspartate. L-Aspartate + H2O + Oxygen <=> Oxaloacetate + Ammonia + Hydrogen peroxide (R00357, EC 1.4.3.16). Catalysed by L-aspartate oxidase: nadB.
- Glyoxylate <=> Glycolate. Glycolate + NAD+ <=> Glyoxylate + NADH + H+ (R00717, EC 1.1.1.29). Catalysed by glycerate dehydrogenase: SK095_18790.
- 2-Oxoglutarate <=> Succinyl-CoA. 2-Oxoglutarate + CoA + NAD+ <=> Succinyl-CoA + CO2 + NADH + H+ (R08549, EC 1.2.1.105). Catalysed by 2-oxoglutarate dehydrogenase E1 component: SK095_01815; dihydrolipoyl dehydrogenase: lpdA; 2-oxoglutarate dehydrogenase E2 component (dihydrolipoamide succinyltransferase): odhB.
- D-Glutamate <=> D-Glutamine. D-Glutamine + H2O <=> D-Glutamate + Ammonia (R01579, EC 3.5.1.2). Catalysed by glutaminase: glsB.
- L-Glutamine <=> D-Glutamine (R00579, EC 5.1.1.10). Catalysed by amino-acid racemase: alr.
- 5'-Methylthioadenosine <=> 5'-S-Methyl-5'-thioinosine. 5'-Methylthioadenosine + H2O <=> 5'-S-Methyl-5'-thioinosine + Ammonia (R09660, EC 3.5.4.31). Catalysed by 5-methylthioadenosine/S-adenosylhomocysteine deaminase: SK095_10715.
- 5'-S-Methyl-5'-thioinosine <=> S-Methyl-5-thio-D-ribose 1-phosphate. 5'-S-Methyl-5'-thioinosine + Orthophosphate <=> Hypoxanthine + S-Methyl-5-thio-D-ribose 1-phosphate (R09668, EC 2.4.2.44). Catalysed by 5'-methylthioinosine phosphorylase: SK095_00850.
- Succinate semialdehyde <=> 2,4-Dihydroxyhept-2-enedioate. Succinate semialdehyde + Pyruvate <=> 2,4-Dihydroxyhept-2-enedioate (R01647, EC 4.1.2.52). Catalysed by 4-hydroxy-2-oxoheptanedioate aldolase: hpaI (SK095_17545).
- 2-Hydroxy-2,4-pentadienoate <=> 2-Hydroxy-6-oxonona-2,4-diene-1,9-dioate. 2-Hydroxy-2,4-pentadienoate + Succinate <=> 2-Hydroxy-6-oxonona-2,4-diene-1,9-dioate + H2O (R02603, EC 3.7.1.14). Catalysed by 2-hydroxy-6-oxonona-2,4-dienedioate hydrolase: SK095_16780, SK095_20840.
- 2-Hydroxy-2,4-pentadienoate <=> 2-Hydroxy-6-oxoocta-2,4,7-trienoate. 2-Hydroxy-6-oxoocta-2,4,7-trienoate + H2O <=> 2-Hydroxy-2,4-pentadienoate + Acrylic acid (R05362, EC 3.7.1.9). Catalysed by 2-hydroxymuconate-semialdehyde hydrolase: SK095_14865, SK095_16905.
- 2-Hydroxy-6-oxoocta-2,4,7-trienoate <=> 3-Vinylcatechol. 3-Vinylcatechol + Oxygen <=> 2-Hydroxy-6-oxoocta-2,4,7-trienoate (R05404, EC 1.13.11.2). Catalysed by catechol 2,3-dioxygenase: SK095_02895, SK095_14875.
- 2-Methylprop-2-enoyl-CoA <=> (S)-3-Hydroxyisobutyryl-CoA. 2-Methylprop-2-enoyl-CoA + H2O <=> (S)-3-Hydroxyisobutyryl-CoA (R04224, EC 4.2.1.17). Catalysed by enoyl-CoA hydratase: SK095_02190, SK095_03680, paaF; 3-hydroxyacyl-CoA dehydrogenase / enoyl-CoA hydratase / 3-hydroxybutyryl-CoA epimerase / enoyl-CoA isomerase: fadB.
- (S)-3-Hydroxyisobutyrate <=> (S)-Methylmalonate semialdehyde. (S)-3-Hydroxyisobutyrate + NAD+ <=> (S)-Methylmalonate semialdehyde + NADH + H+ (R05066, EC 1.1.1.31). Catalysed by 3-hydroxyisobutyrate dehydrogenase: mmsB (SK095_02380).
- (S)-Methylmalonate semialdehyde <=> Propanoyl-CoA. (S)-Methylmalonate semialdehyde + CoA + NAD+ <=> Propanoyl-CoA + CO2 + NADH + H+ (R00935, EC 1.2.1.27). Catalysed by malonate-semialdehyde dehydrogenase (acetylating) / methylmalonate-semialdehyde dehydrogenase: SK095_02385.
- (S)-Methylmalonate semialdehyde <=> L-3-Aminoisobutanoate. L-Alanine + (S)-Methylmalonate semialdehyde <=> Pyruvate + L-3-Aminoisobutanoate (R04187, EC 2.6.1.18). Catalysed by beta-alanine--pyruvate transaminase: SK095_03925.
- 2-Methylpropanoyl-CoA <=> [Dihydrolipoyllysine-residue (2-methylpropanoyl)transferase] S-(2-methylpropanoyl)dihydrolipoyllysine. 2-Methylpropanoyl-CoA + Enzyme N6-(dihydrolipoyl)lysine <=> CoA + [Dihydrolipoyllysine-residue (2-methylpropanoyl)transferase] S-(2-methylpropanoyl)dihydrolipoyllysine (R02662, EC 2.3.1.168). Catalysed by 2-oxoisovalerate dehydrogenase E2 component (dihydrolipoyl transacylase): SK095_11215.
- D-Phenylalanine <=> Phenylpyruvate. D-Phenylalanine + H2O + Quinone <=> Phenylpyruvate + Ammonia + Hydroquinone (R01374, EC 1.4.5.1). Catalysed by D-amino-acid dehydrogenase: dadA (SK095_15695).
- Phenylpyruvate <=> 2-Hydroxyphenylacetate. Phenylpyruvate + Oxygen <=> 2-Hydroxyphenylacetate + CO2 (R01372, EC 1.13.11.27). Catalysed by 4-hydroxyphenylpyruvate dioxygenase: hppD.
- 2-Phenylacetamide <=> Phenylacetic acid. 2-Phenylacetamide + H2O <=> Phenylacetic acid + Ammonia (R02540, EC 3.5.1.4). Catalysed by amidase: SK095_16855, SK095_20105.
- Phenylacetic acid <=> Phenylacetaldehyde. Phenylacetaldehyde + NAD+ + H2O <=> Phenylacetic acid + NADH + H+ (R02536, EC 1.2.1.39). Catalysed by phenylacetaldehyde dehydrogenase: SK095_17030, SK095_17070, SK095_18025, SK095_20195.
- L-Phenylalanine <=> 2-Phenylacetamide. L-Phenylalanine + Oxygen <=> 2-Phenylacetamide + CO2 (R00698, EC 1.11.1.21). Catalysed by catalase-peroxidase: katG (SK095_02215).
- (S)-4-Hydroxymandelate <=> 4-Hydroxyphenylglyoxylate. (S)-4-Hydroxymandelate + Oxygen <=> 4-Hydroxyphenylglyoxylate + Hydrogen peroxide (R06633, EC 1.1.3.46). Catalysed by 4-hydroxymandelate oxidase: SK095_10990.
- 4-Hydroxyphenylacetaldehyde <=> 4-Hydroxyphenylacetate. 4-Hydroxyphenylacetaldehyde + NAD+ + H2O <=> 4-Hydroxyphenylacetate + NADH + H+ (R02695, EC 1.2.1.39). Catalysed by phenylacetaldehyde dehydrogenase: SK095_17030, SK095_17070, SK095_18025, SK095_20195.
- 4-Hydroxyphenylacetate <=> 3,4-Dihydroxyphenylacetate. 4-Hydroxyphenylacetate + Oxygen + NADH + H+ <=> 3,4-Dihydroxyphenylacetate + NAD+ + H2O (R02698, EC 1.14.14.9). Catalysed by 4-hydroxyphenylacetate 3-monooxygenase: SK095_07545; flavin reductase (NADH): hpaC; 4-hydroxyphenylacetate 3-hydroxylase, reductase component: SK095_05160, SK095_17810, SK095_20160; 4-hydroxyphenylacetate 3-monooxygenase: SK095_08560, SK095_14220.
- 4-Coumaryl alcohol <=> p-Hydroxyphenyl lignin (R04007, EC 1.11.1.21). Catalysed by catalase-peroxidase: katG.
- Coniferyl alcohol <=> Guaiacyl lignin (R02596, EC 1.11.1.21). Catalysed by catalase-peroxidase: katG.
- Sinapyl alcohol <=> Syringyl lignin (R03919, EC 1.11.1.21). Catalysed by catalase-peroxidase: katG.
- Itaconate <=> Itaconyl-CoA. ATP + Itaconate + CoA <=> ADP + Orthophosphate + Itaconyl-CoA (R02404, EC 6.2.1.5). Catalysed by succinyl-CoA synthetase alpha subunit: sucD; succinyl-CoA synthetase beta subunit: sucC.
- GTP <=> GMP. GTP + H2O <=> GMP + Diphosphate (R00426, EC 3.6.1.9). Catalysed by nucleoside triphosphate diphosphatase: mazG.
- GTP <=> Guanosine 3'-diphosphate 5'-triphosphate. ATP + GTP <=> AMP + Guanosine 3'-diphosphate 5'-triphosphate (R00429, EC 2.7.6.5). Catalysed by GTP pyrophosphokinase: relA (SK095_10095); GTP diphosphokinase / guanosine-3',5'-bis(diphosphate) 3'-diphosphatase: spoT (SK095_15585).
- Guanosine 3'-diphosphate 5'-triphosphate <=> Guanosine 3',5'-bis(diphosphate). Guanosine 3'-diphosphate 5'-triphosphate + H2O <=> Guanosine 3',5'-bis(diphosphate) + Orthophosphate (R03409, EC 3.6.1.11, 3.6.1.40). Catalysed by exopolyphosphatase / guanosine-5'-triphosphate,3'-diphosphate pyrophosphatase: ppx (SK095_16015).
- Guanosine 3',5'-bis(diphosphate) <=> GDP. Guanosine 3',5'-bis(diphosphate) + H2O <=> GDP + Diphosphate (R00336, EC 3.1.7.2). Catalysed by GTP diphosphokinase / guanosine-3',5'-bis(diphosphate) 3'-diphosphatase: spoT.
- GDP <=> GTP. GTP + Pyruvate <=> GDP + Phosphoenolpyruvate (R00430, EC 2.7.1.40). Catalysed by pyruvate kinase: pyk.
- GTP <=> 3',5'-Cyclic GMP. GTP <=> 3',5'-Cyclic GMP + Diphosphate (R00434, EC 4.6.1.1). Catalysed by adenylate cyclase: SK095_21280.
- Guanine <=> GMP. GMP + Diphosphate <=> Guanine + 5-Phospho-alpha-D-ribose 1-diphosphate (R01229, EC 2.4.2.22, 2.4.2.8). Catalysed by hypoxanthine phosphoribosyltransferase: SK095_18770; xanthine phosphoribosyltransferase: SK095_15720.
- Xanthine <=> Xanthosine 5'-phosphate. Xanthosine 5'-phosphate + Diphosphate <=> Xanthine + 5-Phospho-alpha-D-ribose 1-diphosphate (R02142, EC 2.4.2.22, 2.4.2.8). Catalysed by hypoxanthine phosphoribosyltransferase: SK095_18770; xanthine phosphoribosyltransferase: SK095_15720.
- Xanthosine 5'-phosphate <=> Xanthosine. Xanthosine 5'-phosphate + H2O <=> Xanthosine + Orthophosphate (R02719, EC 3.1.3.5). Catalysed by 5'/3'-nucleotidase: surE.
- Xanthosine <=> Xanthine. Xanthosine + Orthophosphate <=> Xanthine + alpha-D-Ribose 1-phosphate (R02297, EC 2.4.2.1). Catalysed by purine/pyrimidine-nucleoside phosphorylase: SK095_01765.
- dGTP <=> dGMP. dGTP + H2O <=> dGMP + Diphosphate (R01855, EC 3.6.1.-). Catalysed by XTP/dITP diphosphohydrolase: rdgB (SK095_13485).
- dGTP <=> Deoxyguanosine. dGTP + H2O <=> Deoxyguanosine + Triphosphate (R01856, EC 3.1.5.1). Catalysed by dGTPase: SK095_09600.
- Deoxyguanosine <=> dGMP. dGMP + H2O <=> Deoxyguanosine + Orthophosphate (R01968, EC 3.1.3.5). Catalysed by 5'/3'-nucleotidase: surE.
- Dihydrofolate <=> Folate. Dihydrofolate + NAD+ <=> Folate + NADH + H+ (R02235, EC 1.5.1.3). Catalysed by dihydrofolate reductase: SK095_17260.
- Folate <=> Tetrahydrofolate. Tetrahydrofolate + 2 NAD+ <=> Folate + 2 NADH + 2 H+ (R00937, EC 1.5.1.3). Catalysed by dihydrofolate reductase: SK095_17260.
- Tetrahydrofolate <=> 10-Formyltetrahydrofolate. 10-Formyltetrahydrofolate + H2O <=> Formate + Tetrahydrofolate (R00944, EC 3.5.1.10). Catalysed by formyltetrahydrofolate deformylase: purU (SK095_19975), purU (SK095_20250).
- Folinic acid <=> 5,10-Methenyltetrahydrofolate. ATP + Folinic acid + H+ <=> ADP + Orthophosphate + 5,10-Methenyltetrahydrofolate (R02301, EC 6.3.3.2). Catalysed by 5-formyltetrahydrofolate cyclo-ligase: SK095_16040.
- Tetrahydrofolate <=> 10-Formyltetrahydrofolate. L-Methionyl-tRNA + 10-Formyltetrahydrofolate <=> Tetrahydrofolate + N-Formylmethionyl-tRNA (R03940, EC 2.1.2.9). Catalysed by methionyl-tRNA formyltransferase: fmt (SK095_14750).
- Tetrahydrofolate <=> 5,10-Methenyltetrahydrofolate. 5'-Phosphoribosylglycinamide + 5,10-Methenyltetrahydrofolate + H2O <=> 5'-Phosphoribosyl-N-formylglycinamide + Tetrahydrofolate (R04326, EC 2.1.2.2). Catalysed by phosphoribosylglycinamide formyltransferase 1: purN.
- Folate <=> Tetrahydrofolate. Tetrahydrofolate + 2 NADP+ <=> Folate + 2 NADPH + 2 H+ (R00940, EC 1.5.1.3). Catalysed by dihydrofolate reductase: SK095_17260.
- Dihydrofolate <=> Folate. Dihydrofolate + NADP+ <=> Folate + NADPH + H+ (R02236, EC 1.5.1.3). Catalysed by dihydrofolate reductase: SK095_17260.
- L-Methionine <=> Methanethiol. O-Acetyl-L-homoserine + Methanethiol <=> L-Methionine + Acetate (R00651, EC 2.5.1.49). Catalysed by O-acetylhomoserine (thiol)-lyase: SK095_18420.
- Thiosulfate <=> Sulfite. Thiosulfate + Cyanide ion <=> Sulfite + Thiocyanate (R01931, EC 2.8.1.1). Catalysed by thiosulfate/3-mercaptopyruvate sulfurtransferase: SK095_00435, SK095_18735; thiosulfate sulfurtransferase: glpE (SK095_16170).
- P1,P4-Bis(5'-adenosyl)tetraphosphate <=> ADP. P1,P4-Bis(5'-adenosyl)tetraphosphate + H2O <=> 2 ADP (R00125, EC 3.6.1.41). Catalysed by bis(5'-nucleosyl)-tetraphosphatase (symmetrical): SK095_16175.
- Adenosine <=> Adenine. Adenosine + Orthophosphate <=> Adenine + alpha-D-Ribose 1-phosphate (R01561, EC 2.4.2.1). Catalysed by purine-nucleoside/S-methyl-5'-thioadenosine phosphorylase / adenosine deaminase: pgeF; purine/pyrimidine-nucleoside phosphorylase: SK095_01765.
- ATP <=> AMP. ATP + H2O <=> AMP + Diphosphate (R00087, EC 3.6.1.9). Catalysed by nucleoside triphosphate diphosphatase: mazG.
- ATP <=> 3',5'-Cyclic AMP. ATP <=> 3',5'-Cyclic AMP + Diphosphate (R00089, EC 4.6.1.1). Catalysed by adenylate cyclase: SK095_21280.
- 3',5'-Cyclic AMP <=> AMP. 3',5'-Cyclic AMP + H2O <=> AMP (R00191, EC 3.1.4.53). Catalysed by 3',5'-cyclic-AMP phosphodiesterase: cpdA (SK095_18665).
- dATP <=> dADP. dATP + Pyruvate <=> dADP + Phosphoenolpyruvate (R01138, EC 2.7.1.40). Catalysed by pyruvate kinase: pyk.
- dADP <=> dAMP. ATP + dAMP <=> ADP + dADP (R01547, EC 2.7.4.3). Catalysed by adenylate kinase: adk.
- dAMP <=> Deoxyadenosine. dAMP + H2O <=> Deoxyadenosine + Orthophosphate (R02088, EC 3.1.3.5). Catalysed by 5'/3'-nucleotidase: surE.
- Dimethyl sulfone <=> Methanesulfonic acid. Dimethyl sulfone + 2 Reduced FMN + 2 Oxygen <=> Methanesulfonic acid + Formaldehyde + 2 FMN + 2 H2O (R10203, EC 1.14.14.35). Catalysed by dimethylsulfone monooxygenase: sfnG (SK095_06425).
- Methanesulfonic acid <=> Sulfite. Methanesulfonic acid + Reduced FMN + Oxygen <=> FMN + Sulfite + H2O + Formaldehyde (R10206, EC 1.14.14.34, 1.14.14.5). Catalysed by FMN reductase: ssuE (SK095_04980), msuE (SK095_06385), msuE (SK095_06430); alkanesulfonate monooxygenase: ssuD (SK095_04990), ssuD (SK095_06370).
- Cob(I)yrinate a,c diamide <=> Adenosyl cobyrinate a,c diamide. Cob(I)yrinate a,c diamide + ATP <=> Adenosyl cobyrinate a,c diamide + Triphosphate (R05220, EC 2.5.1.17). Catalysed by cob(I)alamin adenosyltransferase: SK095_19715; cob(I)alamin adenosyltransferase: cobO.
- Hypoxanthine <=> Adenine. Adenine + H2O <=> Hypoxanthine + Ammonia (R01244, EC 3.5.4.2). Catalysed by adenine deaminase: SK095_00655.
- IMP <=> Hypoxanthine. IMP + Diphosphate <=> Hypoxanthine + 5-Phospho-alpha-D-ribose 1-diphosphate (R01132, EC 2.4.2.8). Catalysed by hypoxanthine phosphoribosyltransferase: SK095_18770.
- Dimethylallyl diphosphate <=> tRNA containing 6-isopentenyladenosine. Dimethylallyl diphosphate + tRNA adenine <=> Diphosphate + tRNA containing 6-isopentenyladenosine (R01122, EC 2.5.1.75). Catalysed by tRNA dimethylallyltransferase: miaA (SK095_11855).
- 3-Methyl-2-oxobutanoic acid <=> L-Valine. L-Valine + Pyruvate <=> 3-Methyl-2-oxobutanoic acid + L-Alanine (R01215, EC 2.6.1.66). Catalysed by alanine-synthesizing transaminase: SK095_07020.
- 3-Methyl-2-oxobutanoic acid <=> L-Valine. L-Valine + H2O + NAD+ <=> 3-Methyl-2-oxobutanoic acid + Ammonia + NADH + H+ (R01434, EC 1.4.1.9). Catalysed by leucine dehydrogenase: SK095_11230, SK095_18195.
- 3-Methyl-2-oxobutanoic acid <=> [Dihydrolipoyllysine-residue (2-methylpropanoyl)transferase] S-(2-methylpropanoyl)dihydrolipoyllysine. 3-Methyl-2-oxobutanoic acid + Enzyme N6-(lipoyl)lysine <=> [Dihydrolipoyllysine-residue (2-methylpropanoyl)transferase] S-(2-methylpropanoyl)dihydrolipoyllysine + CO2 (R01701, EC 1.2.4.4). Catalysed by 2-oxoisovalerate dehydrogenase E1 component subunit alpha: pdhA; 2-oxoisovalerate dehydrogenase E1 component subunit beta: SK095_11220.
- 2-Oxobutanoate <=> 2-(alpha-Hydroxypropyl)thiamine diphosphate. 2-Oxobutanoate + Thiamin diphosphate <=> 2-(alpha-Hydroxypropyl)thiamine diphosphate + CO2 (R10996, EC 1.2.4.4). Catalysed by 2-oxoisovalerate dehydrogenase E1 component subunit alpha: pdhA; 2-oxoisovalerate dehydrogenase E1 component subunit beta: SK095_11220.
- 2-(alpha-Hydroxypropyl)thiamine diphosphate <=> Enzyme N6-(S-propyldihydrolipoyl)lysine. 2-(alpha-Hydroxypropyl)thiamine diphosphate + Enzyme N6-(lipoyl)lysine <=> Enzyme N6-(S-propyldihydrolipoyl)lysine + Thiamin diphosphate (R10997, EC 1.2.4.4). Catalysed by 2-oxoisovalerate dehydrogenase E1 component subunit alpha: pdhA; 2-oxoisovalerate dehydrogenase E1 component subunit beta: SK095_11220.
- (S)-3-Methyl-2-oxopentanoic acid <=> L-Isoleucine. L-Isoleucine + NAD+ + H2O <=> (S)-3-Methyl-2-oxopentanoic acid + Ammonia + NADH + H+ (R02196, EC 1.4.1.9). Catalysed by leucine dehydrogenase: SK095_11230, SK095_18195.
- (S)-3-Methyl-2-oxopentanoic acid <=> [Dihydrolipoyllysine-residue (2-methylpropanoyl)transferase] S-(2-methylbutanoyl)dihydrolipoyllysine. (S)-3-Methyl-2-oxopentanoic acid + Enzyme N6-(lipoyl)lysine <=> [Dihydrolipoyllysine-residue (2-methylpropanoyl)transferase] S-(2-methylbutanoyl)dihydrolipoyllysine + CO2 (R04225, EC 1.2.4.4). Catalysed by 2-oxoisovalerate dehydrogenase E1 component subunit alpha: pdhA; 2-oxoisovalerate dehydrogenase E1 component subunit beta: SK095_11220.
- (S)-2-Methylbutanoyl-CoA <=> [Dihydrolipoyllysine-residue (2-methylpropanoyl)transferase] S-(2-methylbutanoyl)dihydrolipoyllysine. (S)-2-Methylbutanoyl-CoA + Enzyme N6-(dihydrolipoyl)lysine <=> CoA + [Dihydrolipoyllysine-residue (2-methylpropanoyl)transferase] S-(2-methylbutanoyl)dihydrolipoyllysine (R03174, EC 2.3.1.168). Catalysed by 2-oxoisovalerate dehydrogenase E2 component (dihydrolipoyl transacylase): SK095_11215.
- D-Fructose 1-phosphate <=> Glycerone phosphate. D-Fructose 1-phosphate <=> Glycerone phosphate + D-Glyceraldehyde (R02568, EC 4.1.2.13). Catalysed by fructose-bisphosphate aldolase, class II: fba.
- beta-D-Glucose <=> beta-D-Glucose 6-phosphate. ATP + beta-D-Glucose <=> ADP + beta-D-Glucose 6-phosphate (R01600, EC 2.7.1.2). Catalysed by glucokinase: SK095_10825.
- CTP <=> CMP. CTP + H2O <=> CMP + Diphosphate (R00515, EC 3.6.1.9, 3.6.1.-). Catalysed by nucleoside triphosphate diphosphatase: mazG; nucleoside triphosphate pyrophosphatase: SK095_19325.
- CMP <=> Cytidine. CMP + H2O <=> Cytidine + Orthophosphate (R00511, EC 3.1.3.5). Catalysed by 5'/3'-nucleotidase: surE.
- Uracil <=> Cytosine. Cytosine + H2O <=> Uracil + Ammonia (R00974, EC 3.5.4.1). Catalysed by cytosine/creatinine deaminase: SK095_20445.
- Cytidine <=> Cytosine. Cytidine + Orthophosphate <=> Cytosine + alpha-D-Ribose 1-phosphate (R02296, EC 2.4.2.2). Catalysed by purine/pyrimidine-nucleoside phosphorylase: SK095_01765.
- CDP <=> CMP. ATP + CMP <=> ADP + CDP (R00512, EC 2.7.4.25). Catalysed by CMP/dCMP kinase: cmk (SK095_10680).
- dCTP <=> dUTP. dCTP + H2O <=> dUTP + Ammonia (R02325, EC 3.5.4.13). Catalysed by dCTP deaminase: dcd (SK095_21040).
- dUDP <=> dUMP. ATP + dUMP <=> ADP + dUDP (R02098, EC 2.7.4.9). Catalysed by dTMP kinase: tmk, SK095_05995.
- L-Serine <=> D-Serine (R00589, EC 5.1.1.10). Catalysed by amino-acid racemase: alr.
- L-Serine <=> 5,10-Methylenetetrahydromethanopterin. L-Serine + 5,6,7,8-Tetrahydromethanopterin <=> 5,10-Methylenetetrahydromethanopterin + Glycine + H2O (R09099, EC 2.1.2.1). Catalysed by glycine hydroxymethyltransferase: glyA.
- N-Acetyl-D-glucosamine <=> N-Acetyl-alpha-D-glucosamine 1-phosphate. N-Acetyl-D-glucosamine + ATP <=> N-Acetyl-alpha-D-glucosamine 1-phosphate + ADP (R08968, EC 2.7.1.162, 2.7.1.-). Catalysed by N-acetylmuramate 1-kinase: SK095_16205.
- Chitobiose <=> N-Acetyl-D-glucosamine. Chitobiose + H2O <=> 2 N-Acetyl-D-glucosamine (R00022, EC 3.2.1.52). Catalysed by beta-N-acetylhexosaminidase: nagZ (SK095_00845).
- Uroporphyrinogen I <=> Coproporphyrinogen I. Uroporphyrinogen I <=> Coproporphyrinogen I + 4 CO2 (R04972, EC 4.1.1.37). Catalysed by uroporphyrinogen decarboxylase: hemE.
- Protoporphyrin <=> Magnesium protoporphyrin. ATP + Protoporphyrin + Magnesium cation + H2O <=> ADP + Orthophosphate + Magnesium protoporphyrin + 2 H+ (R03877, EC 6.6.1.1). Catalysed by magnesium chelatase subunit I: SK095_03390.
- Heme <=> Heme O. Heme + H2O + trans,trans-Farnesyl diphosphate <=> Heme O + Diphosphate (R07411, EC 2.5.1.141). Catalysed by heme o synthase: cyoE (SK095_15375).
- Heme O <=> Heme A. Heme O + H2O + 2 Acceptor <=> Heme A + 2 Reduced acceptor (R07412, EC 1.17.99.9). Catalysed by heme a synthase: SK095_15370.
- Hydroxyproline <=> L-1-Pyrroline-3-hydroxy-5-carboxylate. Hydroxyproline + NAD+ <=> L-1-Pyrroline-3-hydroxy-5-carboxylate + NADH + H+ (R03291, EC 1.5.1.2). Catalysed by pyrroline-5-carboxylate reductase: proC.
- Hydroxyproline <=> L-1-Pyrroline-3-hydroxy-5-carboxylate. Hydroxyproline + NADP+ <=> L-1-Pyrroline-3-hydroxy-5-carboxylate + NADPH + H+ (R03293, EC 1.5.1.2). Catalysed by pyrroline-5-carboxylate reductase: proC.
- alpha-D-Ribose 1-phosphate <=> D-Ribose 5-phosphate (R01057, EC 5.4.2.2). Catalysed by phosphomannomutase / phosphoglucomutase: SK095_15640.
- UMP <=> UTP. UTP + H2O <=> UMP + Diphosphate (R00662, EC 3.6.1.9, 3.6.1.-). Catalysed by nucleoside triphosphate diphosphatase: mazG; nucleoside triphosphate pyrophosphatase: SK095_19325.
- UMP <=> Uridine. UMP + H2O <=> Uridine + Orthophosphate (R00963, EC 3.1.3.5). Catalysed by 5'/3'-nucleotidase: surE.
- UMP <=> Uracil. UMP + Diphosphate <=> Uracil + 5-Phospho-alpha-D-ribose 1-diphosphate (R00966, EC 2.4.2.9). Catalysed by uracil phosphoribosyltransferase: upp (SK095_18765); pyrimidine operon attenuation protein / uracil phosphoribosyltransferase: SK095_00650, pyrR (SK095_13420).
- Riboflavin <=> FMN. FMN + H2O <=> Riboflavin + Orthophosphate (R00548, EC 3.1.3.102). Catalysed by FMN hydrolase / 5-amino-6-(5-phospho-D-ribitylamino)uracil phosphatase: SK095_15845.
- Thiamin diphosphate <=> Thiamin monophosphate. Thiamin diphosphate + H2O <=> Thiamin monophosphate + Orthophosphate (R00615, EC 3.6.1.-). Catalysed by ribosome biogenesis GTPase / thiamine phosphate phosphatase: rsgA.
- Thiamin diphosphate <=> Thiamin triphosphate. Thiamin diphosphate + ADP <=> Thiamin triphosphate + AMP (R11319, EC 2.7.4.3). Catalysed by adenylate kinase: adk.
- Inositol 1-phosphate <=> myo-Inositol. Inositol 1-phosphate + H2O <=> myo-Inositol + Orthophosphate (R01185, EC 3.1.3.25). Catalysed by myo-inositol-1(or 4)-monophosphatase: SK095_01360, suhB.
- Menaquinone <=> Menaquinol. Menaquinone + H+ + NADH <=> Menaquinol + NAD+ (R02964, EC 1.6.5.2). Catalysed by NAD(P)H dehydrogenase (quinone): SK095_02780, SK095_03190; NAD(P)H dehydrogenase (quinone): wrbA (SK095_10040), wrbA (SK095_13870).
- 2-Polyprenyl-6-methoxyphenol <=> 2-Polyprenyl-6-methoxy-1,4-benzoquinone. 2-Polyprenyl-6-methoxyphenol + Oxygen <=> 2-Polyprenyl-6-methoxy-1,4-benzoquinone + H2O (R08773, EC 1.14.13.-). Catalysed by 2-octaprenyl-6-methoxyphenol hydroxylase: ubiH.
- 2-Polyprenyl-6-methoxy-1,4-benzoquinone <=> 2-Polyprenyl-3-methyl-6-methoxy-1,4-benzoquinone. 2-Polyprenyl-6-methoxy-1,4-benzoquinone + S-Adenosyl-L-methionine <=> 2-Polyprenyl-3-methyl-6-methoxy-1,4-benzoquinone + S-Adenosyl-L-homocysteine (R08774). Catalysed by demethylmenaquinone methyltransferase / 2-methoxy-6-polyprenyl-1,4-benzoquinol methylase: ubiE.
- 2-Polyprenyl-3-methyl-6-methoxy-1,4-benzoquinone <=> 2-Polyprenyl-3-methyl-5-hydroxy-6-methoxy-1,4-benzoquinone. 2-Polyprenyl-3-methyl-6-methoxy-1,4-benzoquinone + Reduced acceptor + Oxygen <=> 2-Polyprenyl-3-methyl-5-hydroxy-6-methoxy-1,4-benzoquinone + Acceptor + H2O (R08775, EC 1.14.13.-). Catalysed by 3-demethoxyubiquinol 3-hydroxylase: coq7.
- Links Ubiquinol and Ubiquinone. 2 Ubiquinol + Oxygen + 4 H+ <=> 2 Ubiquinone + 2 H2O + 4 H+ (R11325, EC 7.1.1.7). Catalysed by cytochrome bd ubiquinol oxidase subunit I: SK095_04715, SK095_14575; cytochrome bd ubiquinol oxidase subunit II: cydB (SK095_04710), cydB (SK095_14580).
- meso-2,6-Diaminoheptanedioate <=> UDP-N-acetylmuramoyl-L-alanyl-gamma-D-glutamyl-meso-2,6-diaminopimelate. ATP + UDP-N-acetylmuramoyl-L-alanyl-D-glutamate + meso-2,6-Diaminoheptanedioate <=> ADP + Orthophosphate + UDP-N-acetylmuramoyl-L-alanyl-gamma-D-glutamyl-meso-2,6-diaminopimelate (R02788, EC 6.3.2.13). Catalysed by UDP-N-acetylmuramoyl-L-alanyl-D-glutamate--2,6-diaminopimelate ligase: SK095_19625.
